Organism: Homo sapiens
Category: Metabolic

Description:
A triglyceride (TG, triacylglycerol, TAG, or triacylglyceride) is an ester derived from glycerol and three fatty acids. Triglycerides are the main constituents of body fat in humans and other animals, as well as vegetable fat. They are also present in the blood to enable the bidirectional transference of adipose fat and blood glucose from the liver, and are a major component of human skin oils. (Wikipedia) De novo biosynthesis of triglycerides is also known as the phosphatidic acid pathway, and it is mainly associated with the liver and adipose tissue. All membrane-localized enzymes are coloured dark green in the image. First, dihydroxyacetone phosphate (or glycerone phosphate) from glycolysis is used by the cytosolic enzyme glycerol-3-phosphate dehydrogenase [NAD(+)] to synthesize sn-glycerol 3-phosphate. Second, the mitochondrial outer membrane enzyme glycerol-3-phosphate acyltransferase esterifies an acyl-group to the sn-1 position of sn-glycerol 3-phosphate to form 1-acyl-sn-glycerol 3-phosphate (lysophosphatidic acid or LPA). The next three steps are localized to the endoplasmic reticulum membrane. The enzyme 1-acyl-sn-glycerol-3-phosphate acyltransferase converts LPA into phosphatidic acid (1,2-diacyl-sn-glycerol 3-phosphate) by esterifying an acyl-group to the sn-2 position of the glycerol backbone. Next, magnesium-dependent phosphatidate phosphatase catalyzes the conversion of phosphatidic acid into diacylglycerol. Last, the enzyme diacylglycerol O-acyltransferase synthesizes triacylglycerol from diacylglycerol and a fatty acyl-CoA.

Steps:
1. NADH + Dihydroxyacetone phosphate + Hydrogen Ion => NAD + Glycerol 3-phosphate; catalysed by Glycerol-3-phosphate dehydrogenase [NAD(+)], cytoplasmic (GPD1)
2. Glycerol 3-phosphate + cis-Vaccenoyl-CoA => Coenzyme A + LPA(18:1(11Z)/0:0); catalysed by Glycerol-3-phosphate acyltransferase 1, mitochondrial (GPAM)
3. Clupanodonoyl-CoA + LPA(18:1(11Z)/0:0) => Coenzyme A + PA(18:1(11Z)/22:5(7Z,10Z,13Z,16Z,19Z)); catalysed by 1-acyl-sn-glycerol-3-phosphate acyltransferase alpha (AGPAT1)
4. Water + PA(18:1(11Z)/22:5(7Z,10Z,13Z,16Z,19Z)) => DG(18:1(11Z)/22:5(7Z,10Z,13Z,16Z,19Z)/0:0) + Phosphate; catalysed by Phosphatidate phosphatase LPIN1 (LPIN1)
5. DG(18:1(11Z)/22:5(7Z,10Z,13Z,16Z,19Z)/0:0) + cis-Vaccenoyl-CoA => Coenzyme A + TG(18:1(11Z)/22:5(7Z,10Z,13Z,16Z,19Z)/18:1(11Z)); catalysed by Diacylglycerol O-acyltransferase 1 (DGAT1)

Linked pathways:
Glycolysis via Dihydroxyacetone phosphate

Proteins:
Glycerol-3-phosphate acyltransferase 1, mitochondrial (GPAM, Q9HCL2); Glycerol-3-phosphate dehydrogenase [NAD(+)], cytoplasmic (GPD1, P21695); 1-acyl-sn-glycerol-3-phosphate acyltransferase alpha (AGPAT1, Q99943); Diacylglycerol O-acyltransferase 1 (DGAT1, O75907); Phosphatidate phosphatase LPIN1 (LPIN1, Q14693)

Metabolites:
Clupanodonoyl-CoA; Coenzyme A; DG(18:1(11Z)/22:5(7Z,10Z,13Z,16Z,19Z)/0:0); Dihydroxyacetone phosphate; Glycerol 3-phosphate; Hydrogen Ion; LPA(18:1(11Z)/0:0); NAD; NADH; PA(18:1(11Z)/22:5(7Z,10Z,13Z,16Z,19Z)); Phosphate; TG(18:1(11Z)/22:5(7Z,10Z,13Z,16Z,19Z)/18:1(11Z)); Water; cis-Vaccenoyl-CoA

References:
PMID 18238778, PMID 21873652, PMID 16214399, PMID 8944226, PMID 24549054, PMID 7772607, PMID 14702039, PMID 17974005

Pathway: De Novo Triacylglycerol Biosynthesis TG(18:1(11Z)/22:5(7Z,10Z,13Z,16Z,19Z)/18:1(11Z)) (SMP0022101, PW022976)